A KEGG organism pathway
Organism: Geobacillus sp. Y4.1MC1 (Prokaryotes > Bacteria > Bacilli > Geobacillus)
The steps and any description are KEGG's general ones. This genome's genes are matched to them by orthology.
Only part of this genome's gene assignments is listed here.

## Genes
GY4MC1_2637: polyribonucleotide nucleotidyltransferase [K00962; EC 2.7.7.8]
GY4MC1_2972: DnaB domain protein helicase domain protein [K02314; EC 5.6.2.3]
GY4MC1_3818: replicative DNA helicase [K02314; EC 5.6.2.3]
GY4MC1_1083: DNA primase [K02316; EC 2.7.7.101]
GY4MC1_0838: DNA polymerase I [K02335; EC 2.7.7.7]
GY4MC1_0824: DNA polymerase III, alpha subunit [K02337; EC 2.7.7.7]
GY4MC1_0002: DNA polymerase III, beta subunit [K02338; EC 2.7.7.7]
GY4MC1_1052: DNA polymerase III, delta subunit [K02340; EC 2.7.7.7]
GY4MC1_0027: DNA polymerase III, delta prime subunit [K02341; EC 2.7.7.7]
GY4MC1_1536: Exonuclease RNase T and DNA polymerase III [K02342; EC 2.7.7.7]
GY4MC1_0018: DNA polymerase III, subunits gamma and tau [K02343; EC 2.7.7.7]
GY4MC1_2102: DNA topoisomerase III [K03169; EC 5.6.2.1]
GY4MC1_0979: Holliday junction DNA helicase RuvB [K03551; EC 5.6.2.4]
GY4MC1_1006: helicase, RecD\/TraA family [K03581; EC 3.1.11.5]
GY4MC1_1180: DNA repair protein RecN [K03631]
GY4MC1_1309: ATP-dependent DNA helicase, RecQ family [K03654; EC 5.6.2.4]
GY4MC1_2723: ATP-dependent DNA helicase RecG [K03655; EC 5.6.2.4]
GY4MC1_3799: putative transcriptional regulator [K03655; EC 5.6.2.4]
GY4MC1_3525: ATP-dependent DNA helicase PcrA [K03657; EC 5.6.2.4]
GY4MC1_2649: DNA polymerase III, alpha subunit [K03763; EC 2.7.7.7]
GY4MC1_2738: primosomal protein N' [K04066; EC 5.6.2.4]
GY4MC1_3127: recombination helicase AddA [K16898; EC 5.6.2.4, 3.1.-.-]
GY4MC1_3128: ATP-dependent nuclease subunit B [K16899; EC 5.6.2.4, 3.1.-.-]

Name of this pathway: Homologous recombination - Geobacillus sp. Y4.1MC1
KEGG pathway gmc03440
Class: Genetic Information Processing > Replication and repair
